Cardiolipin Biosynthesis CL(10:0/18:1(9Z)/18:1(9Z)/22:0) (SMP0004971, PW005769)

Organism: Saccharomyces cerevisiae
Category: Metabolite Pathway / Metabolic

Steps
1. Hydrogen Ion + Glycerone phosphate + NADPH => NADP + Glycerol 3-phosphate
2. (2E)-Hexadecenoyl-CoA + Glycerol 3-phosphate => Coenzyme A + 1-palmitoylglycerol 3-phosphate; catalyst: Glycerol-3-phosphate O-acyltransferase (GPT2, SCT1)
3. Palmityl-CoA + 1-palmitoylglycerol 3-phosphate => Coenzyme A + PA(10:0/18:1(9Z)); catalyst: oleoyl-CoA: lysophosphatidate acyltransferase (LOA1, ALE1, TGL4, SLC1, TGL5)
4. Transport: PA(10:0/18:1(9Z)) [Mitochondrial Outer Membrane] => PA(10:0/18:1(9Z)) [Inner Membrane]; transporter: Ups1/Mdm35p heterodimer (UPS1, MDM35)
5. Transport: PA(10:0/18:1(9Z)) [Endoplasmic Reticulum] => PA(10:0/18:1(9Z)) [Mitochondrial Outer Membrane]; transporter: ERMES COMPLEX (MMM1, MDM12, MDM10, MDM34)
6. Cytidine triphosphate + Hydrogen Ion + PA(10:0/18:1(9Z)) => CDP-DG(10:0/18:1(9Z)) + Pyrophosphate; catalyst: Phosphatidate cytidylyltransferase (CDS1, TAM41); EC 2.7.7.41
7. CDP-DG(10:0/18:1(9Z)) + Glycerol 3-phosphate => Cytidine monophosphate + PGP(16:0/16:0) + Hydrogen Ion; catalyst: CDP-diacylglycerol--glycerol-3-phosphate 3-phosphatidyltransferase (PGS1); EC 2.7.8.5
8. Water + PGP(16:0/16:0) => PG(16:0/16:0) + Phosphate; catalyst: Phosphatidylglycerophosphatase GEP4, mitochondrial (GEP4); EC 3.1.3.27
9. PG(16:0/16:0) + CDP-DG(18:1(9Z)/22:0) => Cytidine monophosphate + Hydrogen Ion + CL(10:0/18:1(9Z)/18:1(9Z)/22:0); catalyst: Cardiolipin synthase (CMP-forming) (CRD1); EC 2.7.8.41
10. CL(10:0/18:1(9Z)/18:1(9Z)/22:0) => CL(10:0/18:1(9Z)/18:1(9Z)/22:0) (the change is not specified)
11. CL(10:0/18:1(9Z)/18:1(9Z)/22:0) => 1-MLCL(0:0/10:0/18:1(9Z)/18:1(9Z)); catalyst: lipase Cldp1 (CENPK1137D_3078)
12. 1-MLCL(0:0/10:0/18:1(9Z)/18:1(9Z)) => 2-MLCL(10:0/18:1(9Z)/18:1(9Z)/0:0)
13. 2-MLCL(10:0/18:1(9Z)/18:1(9Z)/0:0) => 2-MLCL(10:0/18:1(9Z)/18:1(9Z)/0:0) (the change is not specified)
14. 2-MLCL(10:0/18:1(9Z)/18:1(9Z)/0:0) => CL(10:0/18:1(9Z)/18:1(9Z)/22:0); catalyst: transacylase Taz1p (CENPK1137D_1833)

Proteins
Glycerol-3-phosphate O-acyltransferase 2 (GPT2, P36148); Glycerol-3-phosphate O-acyltransferase 1 (SCT1, P32784); acyl-CoA:lyso-phospholipid acyltransferase (ALE1, Q08548); Probable 1-acyl-sn-glycerol-3-phosphate acyltransferase (SLC1, P33333); Lipase 4 (TGL4, P36165); Lysophosphatidic acid:oleoyl-CoA acyltransferase 1 (LOA1, Q06508); Lipase 5 (TGL5, Q12043); CDP-diacylglycerol--glycerol-3-phosphate 3-phosphatidyltransferase (PGS1, P25578); Phosphatidate cytidylyltransferase, mitochondrial (TAM41, P53230); Phosphatidylglycerophosphatase GEP4, mitochondrial (GEP4, P38812); Protein UPS1, mitochondrial (UPS1, Q05776); Mitochondrial distribution and morphology protein 34 (MDM34, P53083); Phosphatidate cytidylyltransferase (CDS1, P38221); Mitochondrial distribution and morphology protein 35 (MDM35, O60200); Maintenance of mitochondrial morphology protein 1 (MMM1, P41800); Mitochondrial distribution and morphology protein 10 (MDM10, P18409); Mitochondrial distribution and morphology protein 12 (MDM12, Q92328); Cardiolipin synthase (CMP-forming) (CRD1, Q07560); lipase Cldp1 (CENPK1137D_3078, N1P9W4); transacylase Taz1p (CENPK1137D_1833, N1NWI7)

Metabolites
(2E)-Hexadecenoyl-CoA; 1-MLCL(0:0/10:0/18:1(9Z)/18:1(9Z)); 1-palmitoylglycerol 3-phosphate; 2-MLCL(10:0/18:1(9Z)/18:1(9Z)/0:0); CDP-DG(10:0/18:1(9Z)); CDP-DG(18:1(9Z)/22:0); CL(10:0/18:1(9Z)/18:1(9Z)/22:0); Coenzyme A; Cytidine monophosphate; Cytidine triphosphate; Glycerol 3-phosphate; Glycerone phosphate; Hydrogen Ion; NADP; NADPH; PA(10:0/18:1(9Z)); PG(16:0/16:0); PGP(16:0/16:0); Palmityl-CoA; Phosphate; Pyrophosphate; Water

Summary
The biosynthesis of cardiolipin (CL) begins in the endoplasmic reticulum. Glycerone phosphate interacts with an NADPH resulting in the release of NADP and glycerol 3-phosphate. Glycerol 3-phosphate reacts with glycerol-3-phosphate O-acyltransferase resulting in the release of 1-acyl-sn-glycerol 3-phosphate (lysophosphatidic acid or LysoPA). The resulting compound reacts with an acyl-CoA via lysophosphatidate acyltransferase, resulting in the release of a phosphatidic acid (PA or 1,2-diacyl-sn-glycerol 3-phosphate). Phosphatidic acid is transported to the mitochondrial outer membrane. Once in, it gets transported into the mitochondrial inner membrane. The phosphatidic acid reacts with cytidine triphosphate through a phosphatidate cytidyltransferase resulting in the release of a CDP-diacylglycerol (CDP-DG). The resulting compound reacts with a glycerol 3-phosphate through a CDP-diacylglycerol-glycerol-3-phosphate 3-phosphatidyltransferase resulting in the release of cytidine monophosphate and phosphatidylglycerophosphate (PGP). PGP reacts with phosphatidylglycerophosphatase GEP4 resulting in the release of phosphatidylglycerol (PG). PG reacts with a CDP-DG through a cardiolipin synthase resulting in the release of CL and cytidine monophosphate. Cardiolipin remodelling begins with the removal of an acyl chain to form 1-monolysocardiolipin (1-MLCL) via the lipase Cld1p. This is followed by the enzyme Taz1p transferring an acyl chain from a phospholipid (e.g. phosphatidylcholine) to reform cardiolipin.

References
PMID 8196651, PMID 7961476, PMID 15210723, PMID 7476212, PMID 8789261, PMID 9169874, PMID 11544256, PMID 8196765, PMID 24374639, PMID 7608137, PMID 1332308, PMID 8972579, PMID 8203164